Starch and sucrose metabolism in Bacillus subtilis subsp. subtilis str. 168
Subsystem of bsub (cdanielmachado/carveme), a genome-scale metabolic model of Bacillus subtilis subsp. subtilis str. 168. It holds 5 reactions and 6 genes.
The model file names no subsystems; reactions are grouped by the subsystem or pathway that their identifiers have in BiGG, VMH, KEGG or MetaCyc, so a group may be only a fragment of its pathway.

1. Beta-glucosidase (BGLA), EC 3.2.1.21, 3.2.1.74
   Cellobiose + H2O ⇌ 2 D-Glucose  (cytosol)
   Genes: gmuD

2. Maltose 6  phosphate glucosidase (MAL6PG), EC 3.2.1.122
   H2O + Maltose 6'-phosphate ⇌ D-Glucose 6-phosphate + D-Glucose  (cytosol)
   Genes: malA

3. Alpha glucosidase (MALT), EC 3.2.1.20
   H2O + Maltose → 2 D-Glucose  (cytosol)
   Genes: yugT or mdxL

4. Maltose phosphorylase (MPL), EC 2.4.1.8
   Maltose + Phosphate → Beta D Glucose 1 phosphate + D-Glucose  (cytosol)
   Genes: mdxK

5. MNXR86162 (PEPA)
   Maltose + Phosphate → H2O + Maltose 6'-phosphate  (cytosol)
   Genes: htrC